AGORA2 Sarcina nov ERR2221238: Fructose and mannose metabolism
Organism: Sarcina nov ERR2221238
6 reactions and 13 genes.

- D-Fructose 1-phosphate <-> Dihydroxyacetone phosphate + D-Glyceraldehyde in the cytosol. D-Fructose 1-Phosphate D-Glyceraldehyde-3-Phosphate-Lyase (EC 4.1.2.13), encoded by ERR2221238.contigs.RAST.CDS.373.
- ATP + D-Fructose -> ADP + D-Fructose 6-phosphate + H+ in the cytosol. Hexokinase (D-Fructose:ATP) (EC 2.7.1.1, 2.7.1.4), encoded by ERR2221238.contigs.RAST.CDS.1858 or ERR2221238.contigs.RAST.CDS.1835 or ERR2221238.contigs.RAST.CDS.3527.
- D-Mannose 6-phosphate <-> D-Fructose 6-phosphate in the cytosol. Mannose-6-Phosphate Isomerase (EC 5.3.1.8), encoded by ERR2221238.contigs.RAST.CDS.2237 or ERR2221238.contigs.RAST.CDS.1175.
- GDP + H+ + D-Mannose 1-phosphate -> GDP-alpha-D-mannose(2-) + phosphate in the cytosol. Mannose-1-Phosphate Guanylyltransferase (GDP) (EC 2.7.7.22), encoded by ERR2221238.contigs.RAST.CDS.1083 or ERR2221238.contigs.RAST.CDS.2284.
- H2O + mannotriose (beta-1,4) <-> D-Galactose + Melibiose in the cytosol. Alpha-galactosidase (EC 3.2.1.22), encoded by ERR2221238.contigs.RAST.CDS.2221 or ERR2221238.contigs.RAST.CDS.3049 or ERR2221238.contigs.RAST.CDS.2683 or ERR2221238.contigs.RAST.CDS.1875.
- D-Mannose 1-phosphate <-> D-Mannose 6-phosphate in the cytosol. Phosphomannomutase (EC 5.4.2.8), encoded by ERR2221238.contigs.RAST.CDS.2908.